SRR9275310.asm1 (Gibbons-Lab/2021_microbiome_course_data): Valine, leucine, and isoleucine metabolism
Organism: an organism or community that the file does not name
22 reactions and 23 genes.
The model file names no subsystems; reactions are grouped by the subsystem or pathway that their identifiers have in BiGG, VMH, KEGG or MetaCyc, so a group may be only a fragment of its pathway.

1. L 3 aminoisobutyrate transaminase
   L-Alanine + (S)-Methylmalonate semialdehyde <=> L-3-Amino-isobutanoate + Pyruvate  (cytosol)
   Genes: k141_1103_113

2. 2-aceto-2-hydroxybutanoate synthase, EC 2.2.1.6
   2-Oxobutanoate + H+ + Pyruvate => (S)-2-Aceto-2-hydroxybutanoate + CO2  (cytosol)
   Genes: k141_1938_32 or k141_264_40 or k141_373_38 or (k141_1938_32 and k141_1967_3) or (k141_1967_3 and k141_373_38)
   Rhea 27654, 27655; KEGG R08648; MetaNetX MNXR95260

3. Ketol-acid reductoisomerase (2-Acetolactate), EC 1.1.1.86
   (S)-2-Aceto-2-hydroxybutanoate + H+ + NADPH <=> (R)-2,3-Dihydroxy-3-methylpentanoate + NADP+  (cytosol)
   Genes: k141_373_41
   Rhea 13493, 13494; MetaNetX MNXR100902

4. Dihydroxy-acid dehydratase (2,3-dihydroxy-3-methylpentanoate), EC 4.2.1.9
   (R)-2,3-Dihydroxy-3-methylpentanoate => (S)-3-Methyl-2-oxopentanoate + H2O  (cytosol)
   Genes: k141_373_37
   Rhea 27694, 27695; KEGG R05070; MetaNetX MNXR97359

5. Isoleucine transaminase, EC 2.6.1.42
   2-Oxoglutarate + L-Isoleucine <=> (S)-3-Methyl-2-oxopentanoate + L-Glutamate  (cytosol)
   Genes: k141_350_62
   Rhea 24801, 24802; KEGG R02199; MetaNetX MNXR96228

6. Leucine transaminase, EC 2.6.1.42, 2.6.1.6, 2.6.1.67
   2-Oxoglutarate + L-Leucine <=> 4-Methyl-2-oxopentanoate + L-Glutamate  (cytosol)
   Genes: k141_350_62
   Rhea 18321, 18322; KEGG R01090; MetaNetX MNXR96229

7. Leucine transaminase (irreversible), EC 2.6.1.42, 2.6.1.6, 2.6.1.67
   4-Methyl-2-oxopentanoate + L-Glutamate => 2-Oxoglutarate + L-Leucine  (cytosol)
   Genes: k141_350_28
   Rhea 18321, 18322; KEGG R01090; MetaNetX MNXR96229

8. Valine transaminase, EC 2.6.1.42, 2.6.1.6
   2-Oxoglutarate + L-Valine <=> 3-Methyl-2-oxobutanoate + L-Glutamate  (cytosol)
   Genes: k141_1131_23 or k141_350_62
   Rhea 24813, 24814; KEGG R01214; MetaNetX MNXR96230

9. 2-isopropylmalate synthase, EC 2.3.3.13
   3-Methyl-2-oxobutanoate + Acetyl-CoA + H2O => 3-Carboxy-3-hydroxy-4-methylpentanoate + CoA + H+  (cytosol)
   Genes: k141_1938_62 or k141_1938_65
   Rhea 21524, 21525; KEGG R01213; MetaNetX MNXR100879

10. 2-isopropylmalate hydratase, EC 4.2.1.33
   2-Isopropylmaleate + H2O <=> 3-Carboxy-3-hydroxy-4-methylpentanoate  (cytosol)
   Genes: k141_1938_63 or k141_1938_64 or (k141_1938_63 and k141_1938_64)
   Rhea 16293, 16294; KEGG R03968; MetaNetX MNXR100826

11. Valine-pyruvate aminotransferase, EC 2.6.1.66
   3-Methyl-2-oxobutanoate + L-Alanine <=> Pyruvate + L-Valine  (cytosol)
   Genes: k141_1867_41 or k141_749_40
   Rhea 22912, 22913; KEGG R01215; MetaNetX MNXR105217

12. Acetolactate synthase, EC 2.2.1.6
   H+ + 2 Pyruvate => (S)-2-Acetolactate + CO2  (cytosol)
   Genes: k141_1938_32 or k141_264_40 or k141_373_38 or (k141_1938_32 and k141_1967_3) or (k141_1967_3 and k141_373_38)
   Rhea 25249, 25250; KEGG R00226; MetaNetX MNXR95271

13. Ketol-acid reductoisomerase (2,3-dihydroxy-3-methylbutanoate), EC 1.1.1.383, 1.1.1.86
   (R)-2,3-Dihydroxy-3-methylbutanoate + NADP+ <=> (S)-2-Acetolactate + H+ + NADPH  (cytosol)
   Genes: k141_373_41
   Rhea 22068, 22069; KEGG R04439; MetaNetX MNXR97523

14. Dihydroxy-acid dehydratase (2,3-dihydroxy-3-methylbutanoate), EC 4.2.1.9
   (R)-2,3-Dihydroxy-3-methylbutanoate => 3-Methyl-2-oxobutanoate + H2O  (cytosol)
   Genes: k141_373_37
   Rhea 24809, 24810; KEGG R04441; MetaNetX MNXR97358

15. IBHH
   2 methylbutyraldehyde + NADH <=> H+ + Isobutanol + NAD+  (cytosol)
   Genes: k141_753_46

16. 3-isopropylmalate dehydrogenase, EC 1.1.1.85
   3-Carboxy-2-hydroxy-4-methylpentanoate + NAD+ => 3-Carboxy-4-methyl-2-oxopentanoate + H+ + NADH  (cytosol)
   Genes: k141_1938_61 or k141_373_45
   Rhea 10892, 10893; KEGG R04426; MetaNetX MNXR100878

17. 2-Oxo-4-methyl-3-carboxypentanoate decarboxylation, EC 1.1.1.85
   3-Carboxy-4-methyl-2-oxopentanoate + H+ => 4-Methyl-2-oxopentanoate + CO2  (cytosol)
   Genes: k141_1938_61 or k141_373_45 (can also be spontaneous)
   Rhea 25078, 25079; KEGG R01652; MetaNetX MNXR102180

18. 3-isopropylmalate dehydratase, EC 4.2.1.33
   3-Carboxy-2-hydroxy-4-methylpentanoate <=> 2-Isopropylmaleate + H2O  (cytosol)
   Genes: k141_1938_63 or k141_1938_64 or (k141_1938_63 and k141_1938_64)
   Rhea 10676, 10677; KEGG R04001; MetaNetX MNXR100827

19. Isovaleryl CoA synthetase
   3-Methylbutanoic acid + ATP + CoA => AMP + Isovaleryl-CoA + Diphosphate  (cytosol)
   Genes: k141_616_21

20. MB2CFO
   FAD + 2-methylbutanoyl-CoA => Trans-2-Methylbut-2-enoyl-CoA + FADH2 + 4 H+  (cytosol)
   Genes: k141_1938_21

21. L-threonine deaminase, EC 4.3.1.19
   L-Threonine => 2-Oxobutanoate + Ammonium  (cytosol)
   Genes: k141_264_50 or k141_373_38 or k141_667_43
   Rhea 22108, 22109; KEGG R00996; MetaNetX MNXR104714

22. Isoleucine biosynthesi step i
   2-Oxobutanoate + Hydroxy ethyl Thiamin diphosphate => (S)-2-Aceto-2-hydroxybutanoate + Thiamine diphosphate  (cytosol)
   Genes: k141_373_38
   MetaNetX MNXR105294

Genes: k141_1103_113, k141_1938_32, k141_264_40, k141_373_38, k141_1967_3, k141_373_37, k141_753_46, k141_350_62, k141_1938_61, k141_373_45, k141_1938_63, k141_1938_64, k141_1938_62, k141_1938_65, k141_616_21, k141_373_41, k141_350_28, k141_1938_21, k141_264_50, k141_667_43, k141_1131_23, k141_1867_41, k141_749_40